Path2Models BMID000000140284: Cysteine and methionine metabolism
Organism: Brevundimonas subvibrioides (strain ATCC 15264 / DSM 4735 / LMG 14903 / NBRC 16000 / CB 81)
39 reactions and 38 genes.
The model assigns no subsystems; reactions are grouped by the KEGG pathway of their KEGG reaction, so a group may be only a fragment of its pathway. Arrows are two-way because the pipeline did not curate directions.

1. L-serine hydro-lyase (adding homocysteine; L-cystathionine-forming) (MNXR1363_i), EC 4.2.1.22
   H2O + L-cystathionine dizwitterion ⇌ homocysteine zwitterion + L-serine  (intracellular)
   Genes: Bresu_1606 or MetaCyc_GHJJ_1216_MONOMER
   KEGG R01290

2. 5-Methyltetrahydrofolate:L-homocysteine S-methyltransferase (MNXR3495_i), EC 2.1.1.13, 2.1.1.14
   L-methionine zwitterion + (6S)-5,6,7,8-tetrahydrofolate ⇌ homocysteine zwitterion + 5-methyltetrahydrofolate(2-)  (intracellular)
   Genes: Bresu_2319 or Bresu_2320 or Bresu_2122 or MetaCyc_GHJJ_2153_MONOMER or MetaCyc_GHJJ_2353_MONOMER
   KEGG R00946

3. L-cystathionine L-homocysteine-lyase (deaminating; pyruvate-forming) (MNXR1361_i), EC 4.4.1.8
   H2O + L-cystathionine dizwitterion ⇌ homocysteine zwitterion + NH4(+) + pyruvate  (intracellular)
   Genes: Bresu_1917 or MetaCyc_GHJJ_1946_MONOMER
   KEGG R01286

4. 5-Methyltetrahydropteroyltri-L-glutamate:L-homocysteine S-methyltransferase (MNXR7613_i), EC 2.1.1.14
   homocysteine zwitterion + 5-methyltetrahydropteroyltri-L-glutamate(4-) ⇌ tetrahydropteroyltri-L-glutamate(4-) + L-methionine zwitterion  (intracellular)
   Genes: Bresu_2122 or Bresu_2319 or Bresu_2320 or MetaCyc_GHJJ_2153_MONOMER
   KEGG R04405

5. ATP:L-methionine S-adenosyltransferase (MNXR3487_i), EC 2.5.1.6
   H2O + ATP + L-methionine zwitterion ⇌ diphosphate(3-) + S-adenosyl-L-methionine + phosphate  (intracellular)
   Genes: Bresu_0389 or MetaCyc_GHJJ_391_MONOMER
   KEGG R00177

6. S-Adenosyl-L-methionine:DNA (cytosine-5-)-methyltransferase (MNXR59724_i), EC 2.1.1.37
   H(+) + a DNA 5-methylcytosine + S-adenosyl-L-homocysteine ⇌ DNA-Cytosines + S-adenosyl-L-methionine  (intracellular)
   Genes: Bresu_0174 or Bresu_2033 or MetaCyc_GHJJ_175_MONOMER or MetaCyc_GHJJ_2064_MONOMER
   KEGG R04858

7. S-Adenosyl-L-methionine:L-homocysteine S-methyltransferase (MNXR2929_i), EC 2.1.1.-, 2.1.1.10
   H(+) + S-adenosyl-L-homocysteine + L-methionine zwitterion ⇌ homocysteine zwitterion + S-adenosyl-L-methionine  (intracellular)
   Genes: Bresu_2122 or Bresu_2319 or Bresu_2320 or MetaCyc_GHJJ_2352_MONOMER
   KEGG R00650

8. S-adenosyl-L-methionine carboxy-lyase [(5-deoxy-5-adenosyl)(3-aminopropyl)methylsulfonium-forming] (MNXR484_i), EC 4.1.1.50
   H(+) + S-adenosyl-L-methionine ⇌ CO(2) + S-adenosylmethioninaminium  (intracellular)
   KEGG R00178

9. S-adenosylmethioninamine:putrescine 3-aminopropyltransferase (MNXR4892_i), EC 2.5.1.16
   H(+) + spermidine(3+) + 5'-S-methyl-5'-thioadenosine ⇌ putrescine + S-adenosylmethioninaminium  (intracellular)
   Genes: MetaCyc_GHJJ_1801_MONOMER
   KEGG R01920

10. S-adenosylmethioninamine:spermidine 3-aminopropyltransferase (MNXR4895_i), EC 2.5.1.16, 2.5.1.22
   H(+) + 5'-S-methyl-5'-thioadenosine + spermine(4+) ⇌ spermidine(3+) + S-adenosylmethioninaminium  (intracellular)
   Genes: MetaCyc_GHJJ_1801_MONOMER
   KEGG R02869

11. S-Adenosyl-L-homocysteine hydrolase (MNXR578_i), EC 3.3.1.1
   S-adenosyl-L-homocysteine + H2O ⇌ homocysteine zwitterion + adenosine  (intracellular)
   Genes: Bresu_0035 or MetaCyc_GHJJ_35_MONOMER
   KEGG R00192

12. O4-succinyl-L-homoserine:hydrogen sulfide S-(3-amino-3-carboxypropyl)transferase (MNXR32404_i), EC 2.5.1.-, 2.5.1.48, 4.2.99.9
   O-succinyl-L-homoserinate(1-) + hydrogen sulfide ⇌ homocysteine zwitterion + succinate(2-)  (intracellular)
   Genes: Bresu_1066
   KEGG R01288

13. O-acetyl-L-homoserine acetate-lyase (L-homocysteine forming) (MNXR14935_i), EC 2.5.1.49
   H(+) + thioredoxin + trioxidosulfanidosulfate(1-) + O-acetyl-L-homoserine zwitterion ⇌ homocysteine zwitterion + thioredoxin disulfide + acetate + HSO(3)(-)  (intracellular)
   Genes: Bresu_1066
   KEGG R02026

14. O3-acetyl-L-serine:hydrogen-sulfide 2-amino-2-carboxyethyltransferase (MNXR30965_i), EC 2.5.1.47, 2.5.1.49, 2.5.1.65, 4.2.99.8
   acetate + L-cysteine zwitterion ⇌ O-acetyl-L-serine zwitterion + hydrogen sulfide  (intracellular)
   Genes: Bresu_1204 or Bresu_1499 or MetaCyc_GHJJ_1216_MONOMER
   KEGG R00897

15. acetyl-CoA:L-serine O-acetyltransferase (MNXR4808_i), EC 2.3.1.30
   CoA + O-acetyl-L-serine zwitterion ⇌ acetyl-CoA(4-) + L-serine  (intracellular)
   Genes: Bresu_1619 or MetaCyc_GHJJ_1637_MONOMER
   KEGG R00586

16. Acetyl-CoA:L-homoserine O-acetyltransferase (MNXR3046_i), EC 2.3.1.31
   CoA + O-acetyl-L-homoserine zwitterion ⇌ acetyl-CoA(4-) + L-homoserine zwitterion  (intracellular)
   Genes: Bresu_1067 or MetaCyc_GHJJ_1079_MONOMER
   KEGG R01776

17. L-homoserine:NADP+ oxidoreductase (MNXR3045_i), EC 1.1.1.3
   H(+) + L-aspartate 4-semialdehyde + NADPH ⇌ L-homoserine zwitterion + NADP(+)  (intracellular)
   Genes: MetaCyc_GHJJ_314_MONOMER
   KEGG R01775

18. L-Aspartate-4-semialdehyde:NADP+ oxidoreductase (phosphorylating) (MNXR832_i), EC 1.2.1.11
   H(+) + 4-phosphonato-L-aspartic acid(2-) + NADPH ⇌ L-aspartate 4-semialdehyde + NADP(+) + phosphate  (intracellular)
   Genes: Bresu_0445 or MetaCyc_GHJJ_448_MONOMER
   KEGG R02291

19. O3-Acetyl-L-serine acetate-lyase (adding hydrogen sulfide) (MNXR1354_i), EC 2.5.1.47, 2.5.1.48
   H(+) + S-sulfo-L-cysteine + acetate ⇌ trioxidosulfanidosulfate(1-) + O-acetyl-L-serine zwitterion  (intracellular)
   Genes: MetaCyc_GHJJ_1216_MONOMER
   KEGG R03132

20. 3-Mercaptopyruvate:cyanide sulfurtransferase (MNXR5885_i), EC 2.8.1.2
   pyruvate + trioxidosulfanidosulfate(1-) ⇌ 3-mercaptopyruvate + HSO(3)(-)  (intracellular)
   Genes: Bresu_1920
   KEGG R03105

21. L-cysteine:2-oxoglutarate aminotransferase (MNXR1357_i), EC 2.6.1.1
   2-oxoglutarate + L-cysteine zwitterion ⇌ 3-mercaptopyruvate + glutamate(1-)  (intracellular)
   Genes: Bresu_2302
   KEGG R00896

22. L-Cysteine:2-oxoglutarate aminotransferase (MNXR30967_i), EC 2.6.1.1, 2.6.1.3
   2-oxoglutarate + L-cysteine zwitterion ⇌ 3-mercaptopyruvate + L-glutamate  (intracellular)
   Genes: Bresu_2302
   KEGG R00895

23. L-cysteate:2-oxoglutarate aminotransferase (MNXR31786_i), EC 2.6.1.1
   2-oxoglutarate + L-cysteate(1-) ⇌ 3-sulfonatopyruvate(2-) + L-glutamate  (intracellular)
   Genes: Bresu_2302
   KEGG R02433

24. 3-sulfino-L-alanine:2-oxoglutarate aminotransferase (MNXR54915_i), EC 2.6.1.-, 2.6.1.1
   2-oxoglutarate + 3-sulfino-L-alanine ⇌ 3-sulfinyl-pyruvate + L-glutamate  (intracellular)
   Genes: Bresu_2302
   KEGG R02619

25. D-cysteine sulfide-lyase (deaminating; pyruvate-forming) (MNXR33930_i), EC 4.4.1.15
   H2O + D-cysteine zwitterion ⇌ H(+) + NH4(+) + pyruvate + hydrogen sulfide  (intracellular)
   Genes: Bresu_3207
   KEGG R01874

26. L-Cysteine hydrogen-sulfide-lyase (deaminating; pyruvate-forming) (MNXR32753_i), EC 4.1.99.1, 4.4.1.1, 4.4.1.8
   H2O + L-cysteine zwitterion ⇌ H(+) + NH4(+) + pyruvate + hydrogen sulfide  (intracellular)
   Genes: Bresu_1917 or Bresu_1607
   KEGG R00782

27. O-acetyl-L-homoserine:hydrogen sulfide S-(3-amino-3-carboxypropyl)transferase (MNXR30666_i), EC 2.5.1.49, 4.2.99.10, 4.2.99.8
   O-acetyl-L-homoserine zwitterion + hydrogen sulfide ⇌ homocysteine zwitterion + acetate  (intracellular)
   Genes: Bresu_1066 or MetaCyc_GHJJ_2153_MONOMER
   KEGG R01287

28. O-Acetyl-L-homoserine succinate-lyase (adding cysteine) (MNXR3488_i), EC 2.5.1.48, 2.5.1.49, 4.2.99.9
   H(+) + acetate + L-cystathionine dizwitterion ⇌ L-cysteine zwitterion + O-acetyl-L-homoserine zwitterion  (intracellular)
   Genes: Bresu_1066
   KEGG R03217

29. L-cystathionine cysteine-lyase (deaminating; 2-oxobutanoate-forming) (MNXR1358_i), EC 4.4.1.1
   H2O + L-cystathionine dizwitterion ⇌ NH4(+) + 2-oxobutanoate + L-cysteine zwitterion  (intracellular)
   Genes: Bresu_1607 or MetaCyc_GHJJ_1216_MONOMER
   KEGG R01001

30. O-Succinyl-L-homoserine succinate-lyase (deaminating; 2-oxobutanoate-forming) (MNXR4845_i), EC 2.5.1.48, 4.2.99.9
   H(+) + H2O + O-succinyl-L-homoserinate(1-) ⇌ 2 H(+) + NH4(+) + 2-oxobutanoate + succinate(2-)  (intracellular)
   Genes: Bresu_1066 or MetaCyc_GHJJ_1078_MONOMER
   KEGG R00999

31. L-Cystine L-Cysteine-lyase (deaminating) (MNXR1351_i), EC 4.4.1.1, 4.4.1.8
   H2O + L-cystine zwitterion ⇌ NH4(+) + pyruvate + 3-disulfanyl-L-alanine zwitterion  (intracellular)
   Genes: Bresu_1917 or Bresu_1607
   KEGG R02408

32. O-Succinyl-L-homoserine succinate-lyase (adding cysteine) (MNXR4843_i), EC 2.5.1.48, 4.2.99.9
   H(+) + succinate(2-) + L-cystathionine dizwitterion ⇌ L-cysteine zwitterion + O-succinyl-L-homoserinate(1-)  (intracellular)
   Genes: Bresu_1066 or MetaCyc_GHJJ_1078_MONOMER
   KEGG R03260

33. Trimethylaminoacetate:L-homosysteine S-methyltransferase (MNXR949_i), EC 2.1.1.5
   homocysteine zwitterion + betaine ⇌ N,N-dimethylglycine zwitterion + L-methionine zwitterion  (intracellular)
   Genes: Bresu_2122 or Bresu_2319 or Bresu_2320
   KEGG R02821

34. S-(5-deoxy-D-ribos-5-yl)-L-homocysteine homocysteine-lyase [(4S)-4,5-dihydroxypentan-2,3-dione-forming] (MNXR4623_i), EC 4.4.1.21
   homocysteine zwitterion + (S)-4,5-dihydroxypentane-2,3-dione ⇌ S-(5-deoxy-D-ribos-5-yl)-L-homocysteine zwitterion  (intracellular)
   KEGG R01291

35. S-Adenosyl-L-homocysteine homocysteinylribohydrolase (MNXR579_i), EC 3.2.2.9
   adenine + S-(5-deoxy-D-ribos-5-yl)-L-homocysteine zwitterion ⇌ S-adenosyl-L-homocysteine + H2O  (intracellular)
   Genes: Bresu_1637 or MetaCyc_GHJJ_1655_MONOMER
   KEGG R00194

36. ATP:L-aspartate 4-phosphotransferase (MNXR861_i), EC 2.7.2.4
   ATP + L-aspartate(1-) ⇌ 4-phosphonato-L-aspartic acid(2-) + ADP  (intracellular)
   Genes: Bresu_0312 or MetaCyc_GHJJ_314_MONOMER or MetaCyc_GHJJ_1080_MONOMER
   KEGG R00480

37. Methylthioadenosine methylthioribohydrolase (MNXR55735_i), EC 3.2.2.16, 3.2.2.9
   adenine + 5-S-methyl-5-thio-alpha-D-ribofuranose ⇌ 5'-S-methyl-5'-thioadenosine + H2O  (intracellular)
   Genes: Bresu_1637 or MetaCyc_GHJJ_1655_MONOMER
   KEGG R01401

38. S-methyl-5'-thioadenosine:phosphate S-methyl-5-thio-alpha-D-ribosyl-transferase (MNXR3639_i), EC 2.4.2.28
   adenine + S-methyl-5-thio-alpha-D-ribose 1-phosphate(2-) ⇌ 5'-S-methyl-5'-thioadenosine + phosphate  (intracellular)
   Genes: MetaCyc_GHJJ_1655_MONOMER
   KEGG R01402

39. 5-Methylthio-5-deoxy-D-ribose-1-phosphate ketol-isomerase (MNXR3650_i), EC 5.3.1.23
   S-methyl-5-thio-alpha-D-ribose 1-phosphate(2-) ⇌ S-methyl-5-thio-D-ribulose 1-phosphate(2-)  (intracellular)
   KEGG R04420

Genes: Bresu_1606, MetaCyc_GHJJ_1216_MONOMER, Bresu_1607, Bresu_0312, MetaCyc_GHJJ_314_MONOMER, MetaCyc_GHJJ_1080_MONOMER, Bresu_0445, MetaCyc_GHJJ_448_MONOMER, Bresu_1637, MetaCyc_GHJJ_1655_MONOMER, Bresu_2319, Bresu_2320, Bresu_2122, MetaCyc_GHJJ_2153_MONOMER, MetaCyc_GHJJ_2353_MONOMER, Bresu_1917, MetaCyc_GHJJ_1946_MONOMER, Bresu_0389, MetaCyc_GHJJ_391_MONOMER, Bresu_0035, MetaCyc_GHJJ_35_MONOMER, Bresu_0174, Bresu_2033, MetaCyc_GHJJ_175_MONOMER, MetaCyc_GHJJ_2064_MONOMER, Bresu_1066, Bresu_1204, Bresu_1499, Bresu_1619, MetaCyc_GHJJ_1637_MONOMER, Bresu_2302, Bresu_3207, Bresu_1920, Bresu_1067, MetaCyc_GHJJ_1079_MONOMER, MetaCyc_GHJJ_1078_MONOMER, MetaCyc_GHJJ_2352_MONOMER, MetaCyc_GHJJ_1801_MONOMER